SRR9274674.asm1 (Gibbons-Lab/2021_microbiome_course_data): Other Amino Acid Metabolism
Organism: an organism or community that the file does not name
3 reactions and 2 genes.
The model file names no subsystems; reactions are grouped by the subsystem or pathway that their identifiers have in BiGG, VMH, KEGG or MetaCyc, so a group may be only a fragment of its pathway.

1. Amidase (AMID4), EC 3.5.1.4
   Acetamide + H2O → Acetate + Ammonium  (cytosol)
   Genes: k141_270_36

2. Choline dehydrogenase (CHOLD), EC 1.1.1.1
   Choline + NAD+ → Betaine aldehyde + H+ + NADH  (cytosol)
   Genes: k141_148_29

3. NH4OH dissociation (NH4OHDs)
   H+ + Ammonium hydroxide ⇌ H2O + Ammonium  (cytosol)